One subsystem of GCA_036503815.1 (dienerlab/2026_strain_course), a genome-scale metabolic model of an organism or community that the file does not name: 31 reactions and 1 gene.

reaction | equation | compartment | EC | gene rule | PMID
Galactosylglycerol galactohydrolase | H2O + Galactosylglycerol -> Glycerol + Galactose | cytosol | 3.2.1.22 | AP027764_1_4147 | -
3-O-alpha-D-Galactosyl-1D-myo-inositol galactohydrolase | H2O + Galactinol -> Galactose + L-Inositol | cytosol | 3.2.1.22 | AP027764_1_4147 | -
Epimelibiose galactohydrolase | H2O + Epimelibiose -> Galactose + D-Mannose | cytosol | 3.2.1.22 | AP027764_1_4147 | -
Melibiitol galactohydrolase | H2O + Melibiitol -> Sorbitol + Galactose | cytosol | 3.2.1.22 | AP027764_1_4147 | -
D-Galactosyl-D-galactosyl-D-glucosyl-N-acylsphingosine | H2O + D-Galactosyl-D-galactosyl-D-glucosyl-N-acylsphingosine -> Galactose + LacCer | cytosol | 3.2.1.22 | AP027764_1_4147 | -
a-galactosidase (stachyose) | H2O + Stachyose -> Galactose + Melitose | cytosol | 3.2.1.22 | AP027764_1_4147 | -
Raffinose galactohydrolase | H2O + Melitose -> Sucrose + Galactose | cytosol | 3.2.1.22 | AP027764_1_4147 | -
Raffinose galactohydrolase | H2O + Melitose -> Sucrose + beta D-Galactose | cytosol | 3.2.1.22 | AP027764_1_4147 | -
Raffinose galactohydrolase | H2O + Melitose -> Sucrose + alpha-D-Galactose | cytosol | 3.2.1.22 | AP027764_1_4147 | -
alpha-galactosidase, putative / melibiase, putative / alpha-D-galactoside galactohydrolase, putative | H2O + Digalactosylceramide <-> Galactose + Cerebroside | cytosol | 3.2.1.22 | AP027764_1_4147 | -
alpha-galactosidase, putative / melibiase, putative / alpha-D-galactoside galactohydrolase, putative | H2O + DGDG <-> Galactose + MGDG | cytosol | 3.2.1.22 | AP027764_1_4147 | -
rxn03838 | H2O + Manninotriose -> Galactose + Melibiose | cytosol | 3.2.1.22 | AP027764_1_4147 | -
melibiose galactohydrolase | H2O + Melibiose -> D-Glucose + Galactose | cytosol | 3.2.1.22 | AP027764_1_4147 | -
alpha-D-galactosidase | H2O + Melibiose -> beta-D-Glucose + alpha-D-Galactose | cytosol | 3.2.1.22 | AP027764_1_4147 | -
melibiose galactohydrolase | H2O + Melibiose -> ALPHA-D-GLUCOSE + alpha-D-Galactose | cytosol | 3.2.1.22 | AP027764_1_4147 | -
Digalactosylceramide galactohydrolase | H2O + Digalactosylceramide -> Galactose + Cerebroside | cytosol | 3.2.1.22 | AP027764_1_4147 | -
Digalactosyl-diacylglycerol galactohydrolase | H2O + DGDG -> Galactose + MGDG | cytosol | 3.2.1.22 | AP027764_1_4147 | -
Galactosylglycerol galactohydrolase | H2O + Galactosylglycerol -> Glycerol + beta D-Galactose | cytosol | 3.2.1.22 | AP027764_1_4147 | -
Galactosylglycerol galactohydrolase | H2O + Galactosylglycerol -> Glycerol + alpha-D-Galactose | cytosol | 3.2.1.22 | AP027764_1_4147 | -
1-alpha-D-Galactosyl-myo-inositol galactohydrolase | H2O + Galactinol -> L-Inositol + beta D-Galactose | cytosol | 3.2.1.22 | AP027764_1_4147 | -
1-alpha-D-Galactosyl-myo-inositol galactohydrolase | H2O + Galactinol -> L-Inositol + alpha-D-Galactose | cytosol | 3.2.1.22 | AP027764_1_4147 | -
Epimelibiose galactohydrolase | H2O + Epimelibiose -> alpha-D-Galactose + ALPHA-D-MANNOSE | cytosol | 3.2.1.22 | AP027764_1_4147 | -
Melibiitol galactohydrolase | H2O + Melibiitol -> Sorbitol + beta D-Galactose | cytosol | 3.2.1.22 | AP027764_1_4147 | -
Melibiitol galactohydrolase | H2O + Melibiitol -> Sorbitol + alpha-D-Galactose | cytosol | 3.2.1.22 | AP027764_1_4147 | -
R03634 | H2O + Stachyose -> Melitose + beta D-Galactose | cytosol | 3.2.1.22 | AP027764_1_4147 | -
R03634 | H2O + Stachyose -> Melitose + alpha-D-Galactose | cytosol | 3.2.1.22 | AP027764_1_4147 | -
Digalactosylceramide galactohydrolase | H2O + Digalactosylceramide -> beta D-Galactose + Cerebroside | cytosol | 3.2.1.22 | AP027764_1_4147 | -
Digalactosylceramide galactohydrolase | H2O + Digalactosylceramide -> Cerebroside + alpha-D-Galactose | cytosol | 3.2.1.22 | AP027764_1_4147 | -
Digalactosyl-diacylglycerol galactohydrolase | H2O + 2,3-Di-O-acyl-1-O-(6-O-alpha-D-galactosyl-beta-D-galactosyl)-D- glycerol -> beta D-Galactose + MGDG | cytosol | 3.2.1.22 | AP027764_1_4147 | -
Digalactosyl-diacylglycerol galactohydrolase | H2O + 2,3-Di-O-acyl-1-O-(6-O-alpha-D-galactosyl-beta-D-galactosyl)-D- glycerol -> MGDG + alpha-D-Galactose | cytosol | 3.2.1.22 | AP027764_1_4147 | -
R05549 | H2O + Manninotriose -> Melibiose + alpha-D-Galactose | cytosol | 3.2.1.22 | AP027764_1_4147 | -

Subsystem: melibiose degradation